One subsystem of AUG15_reduced_model_CF_ZeLa_P2_Bio146 (LewisLabUCSD/iCHO3K), a genome-scale metabolic model of an organism or community that the file does not name: 3 reactions and 199 genes.

1. [Protein ADP-Ribosylarginine] Hydrolase
   h2o + protein-omega-n-(adenosine-5'-diphosphate-d-ribosyl)-l-arginine => protein-l-arginine + adpribose c15h21n5o14p2  (cytosol)
   Genes: Adprh

2. Receptor Protein-Tyrosine Kinase
   atp c10h12n5o13p3 + protein-tyrosine => adp c10h12n5o10p2 + protein tyrosine phosphate  (cytosol)
   Genes: Fgr or Matk or Dyrk4 or Btk or Fyn or Clk1 or Insrr or Musk or Map2k3 or Flt4 or Epha3 or Ros1 or Styk1 or Tnk2 or Ltk or Erbb3 or Map2k4 or Tie1 or Fgfr2 or Fgfr3 or Tesk2 or Epha8 or LOC100774072 or Map2k7 or Fgfr1 or Tyro3 or Jak2 or Abl1 or Ptk6 or Hck or Bmx or Flt1 or Csk or Dyrk1b or Tyk2 or Jak3 or Met or Ephb6 or Tesk1 or LOC100771767 or Frk or LOC100774485 or Ttk or Clk4 or Itk or Pdgfrb or LOC100767740 or Epha4 or Tek or Ptk2b or Flt3 or Map2k2 or Dyrk2 or Kdr or Ephb2 or Pdgfra or Epha7 or Tec or Blk or Map2k5 or Igf1r or Ntrk3 or Erbb2 or Lmtk3 or Epha2 or Abl2 or Dyrk3 or Epha5 or Egfr or Epha1 or Fer or Mertk or Ephb1 or Kit or Dyrk1a or Fgfr4 or Jak1 or Ddr2 or Mst1r or Lmtk2 or Syk or Ret or Axl or Spryd3 or Pbk or Ror2 or Ptk2 or Alk or Insr or Peak1 or Tnk1 or Clk2 or Erbb4 or Clk3 or Prag1 or Fes or Csf1r or Ephb3 or Lck or Epha10 or Ror1 or Ephb4 or Src or Ntrk1 or Ddr1 or Lyn

3. Protein-Tyrosine-Phosphate Phosphohydrolase
   h2o + protein tyrosine phosphate => phosphate + protein-tyrosine  (cytosol)
   Genes: Mtmr3 or Ptprz1 or Ptpro or Cdkn3 or Ptprn2 or Dusp9 or Mtmr4 or Ptpn5 or Eya4 or Ptp4a2 or LOC100755361 or Dusp15 or Ssh2 or Dusp4 or Ptpre or Ptpn4 or LOC100757114 or Dusp18 or Dusp19 or Dusp2 or LOC100758361 or Ptpn20 or Dusp5 or Ptpn12 or Ptpn6 or Dusp22 or Cdc14b or Ubash3a or Ptprd or LOC100760949 or Ptpn1 or Dusp3 or Ptprg or Ptpn14 or Dusp26 or Ptprm or Ptprc or Ssh3 or LOC100762307 or Ptpn7 or Ptpn22 or Ptp4a1 or LOC100763249 or Dusp29 or Ptpmt1 or Pten or LOC100764354 or Dusp6 or Ptpn23 or Ptprr or Ptprh or Ptprb or Ptpn3 or Ptprj or Dusp7 or Cdc25b or Ptpn9 or LOC100766206 or Ptprf or Epm2a or Ptpru or Cdc25a or Dusp14 or Styxl2 or Dusp8 or LOC100768982 or Eya2 or Dusp1 or Ptpra or Pgp or Ptprs or Dusp11 or Ptpn11 or Dusp23 or Eya3 or Ptprt or Cdc14a or Eya1 or Ptp4a3 or Ssh1 or Ptpn18 or Cdc25c or Acp1 or Dusp10 or Ptprq or Dusp16 or Dusp12 or LOC103158664 or Ptpn2 or Ptpn21 or LOC113830718 or Dusp28

Genes: Fgr, Matk, Dyrk4, Btk, Fyn, Clk1, Insrr, Musk, Map2k3, Flt4, Epha3, Ros1, Styk1, Tnk2, Ltk, Erbb3, Map2k4, Tie1, Fgfr2, Fgfr3, Tesk2, Epha8, LOC100774072, Map2k7, Fgfr1, Tyro3, Jak2, Abl1, Ptk6, Hck, Bmx, Flt1, Csk, Dyrk1b, Tyk2, Jak3, Met, Ephb6, Tesk1, LOC100771767, Frk, LOC100774485, Ttk, Clk4, Itk, Pdgfrb, LOC100767740, Epha4, Tek, Ptk2b, Flt3, Map2k2, Dyrk2, Kdr, Ephb2, Pdgfra, Epha7, Tec, Blk, Map2k5, Igf1r, Ntrk3, Erbb2, Lmtk3, Epha2, Abl2, Dyrk3, Epha5, Egfr, Epha1, Fer, Mertk, Ephb1, Kit, Dyrk1a, Fgfr4, Jak1, Ddr2, Mst1r, Lmtk2, Syk, Ret, Axl, Spryd3, Pbk, Ror2, Ptk2, Alk, Insr, Peak1, Tnk1, Clk2, Erbb4, Clk3, Prag1, Fes, Csf1r, Ephb3, Lck, Epha10, Ror1, Ephb4, Src, Ntrk1, Ddr1, Lyn, Mtmr3, Ptprz1, Ptpro, Cdkn3, Ptprn2, Dusp9, Mtmr4, Ptpn5, Eya4, Ptp4a2, LOC100755361, Dusp15, Ssh2, Dusp4, Ptpre, Ptpn4, LOC100757114, Dusp18, Dusp19, Dusp2, LOC100758361, Ptpn20, Dusp5, Ptpn12, Ptpn6, Dusp22, Cdc14b, Ubash3a, Ptprd, LOC100760949, Ptpn1, Dusp3, Ptprg, Ptpn14, Dusp26, Ptprm, Ptprc, Ssh3, LOC100762307, Ptpn7, Ptpn22, Ptp4a1, LOC100763249, Dusp29, Ptpmt1, Pten, LOC100764354, Dusp6, Ptpn23, Ptprr, Ptprh, Ptprb, Ptpn3, Ptprj, Dusp7, Cdc25b, Ptpn9, LOC100766206, Ptprf, Epm2a, Ptpru, Cdc25a, Dusp14, Styxl2, Dusp8, LOC100768982, Eya2, Dusp1, Ptpra, Pgp, Ptprs, Dusp11, Ptpn11, Dusp23, Eya3, Ptprt, Cdc14a, Eya1, Ptp4a3, Ssh1, Ptpn18, Cdc25c, Acp1, Dusp10, Ptprq, Dusp16, Dusp12, LOC103158664, Ptpn2, Ptpn21, LOC113830718, Dusp28, Adprh

Subsystem: PROTEIN MODIFICATION